One subsystem of AGORA2 Escherichia coli O157 H7 str 2149, a genome-scale metabolic model of Escherichia coli O157 H7 str 2149, version 2.01: 9 reactions and 8 genes.

1. Ferrochelatase, Cytosol
   Fe2+ + Protoporphyrin => 2 H+ + Protoheme  (cytosol)
   Genes: A4C44_RS21245

2. Heme O synthase, EC 2.5.1.-
   Farnesyl diphosphate + H2O + Protoheme => Heme O + Diphosphate  (cytosol)
   Genes: A4C44_RS21485

3. glutamate-1-semialdehyde aminotransferase, EC 5.4.3.8
   L-Glutamate 1-semialdehyde <=> 5-Amino-4-oxopentanoate  (cytosol)
   Genes: A4C44_RS23150

4. Porphobilinogen Synthase, EC 4.2.1.24
   2 5-Amino-4-oxopentanoate => 2 H2O + H+ + Porphobilinogen  (cytosol)
   Genes: A4C44_RS21805

5. Hydroxymethylbilane Synthase, EC 2.5.1.61, 4.3.1.8
   H2O + 4 Porphobilinogen => Hydroxymethylbilane + 4 Ammonium  (cytosol)
   Genes: A4C44_RS27260

6. Uroporphyrinogen-Iii Synthase, EC 4.2.1.75
   Hydroxymethylbilane => H2O + Uroporphyrinogen III  (cytosol)
   Genes: A4C44_RS27265

7. Uroporphyrinogen Decarboxylase (Uroporphyrinogen Iii), EC 4.1.1.37
   4 H+ + Uroporphyrinogen III => 4 CO2 + Coproporphyrinogen III  (cytosol)
   Genes: A4C44_RS26170

8. Coproporphyrinogen Oxidase (O2 Required), EC 1.3.3.3
   Coproporphyrinogen III + 2 H+ + O2 => 2 CO2 + 2 H2O + Protoporphyrinogen IX  (cytosol)
   Genes: A4C44_RS07210

9. uroporphyrinogen decarboxylase (uroporphyrinogen I), EC 4.1.1.37
   UroporphyrinogenI + 4 H+ => 4 CO2 + Coproporphyrinogen I  (cytosol)
   Genes: A4C44_RS26170

Subsystem: Heme synthesis